One subsystem of ModelinRefCondition_hgbam_c (bgoli/cbmpy-dev), a genome-scale metabolic model of an organism or community that the file does not name: 23 reactions.
The model file names no subsystems; reactions are grouped by the subsystem or pathway that their identifiers have in BiGG, VMH, KEGG or MetaCyc, so a group may be only a fragment of its pathway.

1. Phosphatidate phosphatase (n-C18_3)
   H2O + 1,2-dioctadec-6-9-12-trienoyl-sn-glycerol 3-phosphate -> Phosphate + 1,2-Diacyl-sn-glycerol (dioctadec-6-9-12-trienoyl, n-C18_3)  (cytosol)

2. UDPgalactose_1,2-diacylglycerol 3-beta-D-galactosyltransferase (n-C18_3)
   UDPgalactose + 1,2-Diacyl-sn-glycerol (dioctadec-6-9-12-trienoyl, n-C18_3) -> H+ + UDP + 1,2-Diacyl-3-beta-D-galactosyl-sn-glycerol (n-C18_3)  (cytosol)

3. digalactosyldiacylglycerol synthase (n-C18_3)
   UDPgalactose + 1,2-Diacyl-3-beta-D-galactosyl-sn-glycerol (n-C18_3) -> UDP + Digalactosyl-diacylglycerol(n-C18_3)  (cytosol)

4. Phosphatidate phosphatase (n-C18_1)
   H2O + 1,2-dioctadec-9-enoyl-sn-glycerol 3-phosphate -> Phosphate + 1,2-Diacyl-sn-glycerol (dioctadec-9-enoyl, n-C18_1)  (cytosol)

5. UDPgalactose_1,2-diacylglycerol 3-beta-D-galactosyltransferase (n-C18_1)
   UDPgalactose + 1,2-Diacyl-sn-glycerol (dioctadec-9-enoyl, n-C18_1) -> H+ + UDP + 1,2-Diacyl-3-beta-D-galactosyl-sn-glycerol (n-C18_1)  (cytosol)

6. digalactosyldiacylglycerol synthase (n-C18_1)
   UDPgalactose + 1,2-Diacyl-3-beta-D-galactosyl-sn-glycerol (n-C18_1) -> UDP + Digalactosyl-diacylglycerol(n-C18_1)  (cytosol)

7. Phosphatidate phosphatase (n-C18_4)
   H2O + 1,2-dioctadec-6-9-12-15-tetraenoyl-sn-glycerol 3-phosphate -> Phosphate + 1,2-Diacyl-sn-glycerol (dioctadec-6-9-12-15-tetraenoyl, n-C18_4)  (cytosol)

8. UDPgalactose_1,2-diacylglycerol 3-beta-D-galactosyltransferase (n-C18_4)
   UDPgalactose + 1,2-Diacyl-sn-glycerol (dioctadec-6-9-12-15-tetraenoyl, n-C18_4) -> H+ + UDP + 1,2-Diacyl-3-beta-D-galactosyl-sn-glycerol (n-C18_4)  (cytosol)

9. digalactosyldiacylglycerol synthase (n-C18_4)
   UDPgalactose + 1,2-Diacyl-3-beta-D-galactosyl-sn-glycerol (n-C18_4) -> UDP + Digalactosyl-diacylglycerol(n-C18_4)  (cytosol)

10. Phosphatidate phosphatase (n-C18_2)
   H2O + 1,2-dioctadec-9-12-dienoyl-sn-glycerol 3-phosphate -> Phosphate + 1,2-Diacyl-sn-glycerol (dioctadec-9-12-dienoyl, n-C18_2)  (cytosol)

11. UDPgalactose_1,2-diacylglycerol 3-beta-D-galactosyltransferase (n-C18_2)
   UDPgalactose + 1,2-Diacyl-sn-glycerol (dioctadec-9-12-dienoyl, n-C18_2) -> H+ + UDP + 1,2-Diacyl-3-beta-D-galactosyl-sn-glycerol (n-C18_2)  (cytosol)

12. digalactosyldiacylglycerol synthase (n-C18_2)
   UDPgalactose + 1,2-Diacyl-3-beta-D-galactosyl-sn-glycerol (n-C18_2) -> UDP + Digalactosyl-diacylglycerol(n-C18_2)  (cytosol)

13. UDPgalactose_1,2-diacylglycerol 3-beta-D-galactosyltransferase (n-C16_0)
   UDPgalactose + 1,2-Diacyl-sn-glycerol (dihexadecanoyl, n-C16_0) -> H+ + 1,2-Diacyl-3-beta-D-galactosyl-sn-glycerol (n-C16) + UDP  (cytosol)

14. digalactosyldiacylglycerol synthase (n-C16_0)
   UDPgalactose + 1,2-Diacyl-3-beta-D-galactosyl-sn-glycerol (n-C16) -> Digalactosyl-diacylglycerol(n-C16) + UDP  (cytosol)

15. UDPgalactose_1,2-diacylglycerol 3-beta-D-galactosyltransferase (n-C16_1)
   UDPgalactose + 1,2-Diacyl-sn-glycerol (dihexadec-9-enoyl, n-C16_1) -> H+ + UDP + 1,2-Diacyl-3-beta-D-galactosyl-sn-glycerol (n-C16_1)  (cytosol)

16. digalactosyldiacylglycerol synthase (n-C16_1)
   UDPgalactose + 1,2-Diacyl-3-beta-D-galactosyl-sn-glycerol (n-C16_1) -> UDP + Digalactosyl-diacylglycerol(n-C16_1)  (cytosol)

17. UDPgalactose_1,2-diacylglycerol 3-beta-D-galactosyltransferase (n-C18_1)
   UDPgalactose + 1,2-Diacyl-sn-glycerol (dioctadec-11-enoyl, n-C18_1) -> H+ + UDP + 1,2-Diacyl-3-beta-D-galactosyl-sn-glycerol (n-C18_1)  (cytosol)

18. digalactosyldiacylglycerol synthase (n-C18_1)
   UDPgalactose + 1,2-Diacyl-3-beta-D-galactosyl-sn-glycerol (n-C18_1) -> UDP + Digalactosyl-diacylglycerol(n-C18_1)  (cytosol)

19. UDPgalactose_1,2-diacylglycerol 3-beta-D-galactosyltransferase (n-C18_0)
   UDPgalactose + 1,2-Diacyl-sn-glycerol (dioctadecanoyl, n-C18_0) -> H+ + UDP + 1,2-Diacyl-3-beta-D-galactosyl-sn-glycerol (n-C18_0)  (cytosol)

20. digalactosyldiacylglycerol synthase (n-C18_0)
   UDPgalactose + 1,2-Diacyl-3-beta-D-galactosyl-sn-glycerol (n-C18_0) -> UDP + Digalactosyl-diacylglycerol(n-C18_0)  (cytosol)

21. Phosphatidate phosphatase (n-C18_3)
   H2O + 1,2-dioctadec-9-12-15-trienoyl-sn-glycerol 3-phosphate -> Phosphate + 1,2-Diacyl-sn-glycerol (dioctadec-9-12-15-trienoyl, n-C18_3)  (cytosol)

22. UDPgalactose_1,2-diacylglycerol 3-beta-D-galactosyltransferase (n-C18_3)
   UDPgalactose + 1,2-Diacyl-sn-glycerol (dioctadec-9-12-15-trienoyl, n-C18_3) -> H+ + UDP + 1,2-Diacyl-3-beta-D-galactosyl-sn-glycerol (n-C18_3)  (cytosol)

23. digalactosyldiacylglycerol synthase (n-C18_3)
   UDPgalactose + 1,2-Diacyl-3-beta-D-galactosyl-sn-glycerol (n-C18_3) -> UDP + Digalactosyl-diacylglycerol(n-C18_3)  (cytosol)

Subsystem: Galactolipids metabolism